abamodel (karthik1290/Metrec): Biosynthesis of steroids
Organism: Acinetobacter baumannii AYE
10 reactions and 7 genes.

1. 1-deoxy-D-xylulose-5-phosphate synthase (R203), EC 2.2.1.7
   D-Glyceraldehyde 3-phosphate; (2R)-2-Hydroxy-3-(phosphonooxy)-propanal + Pyruvate -> CO2 + 1-Deoxy-D-xylulose 5-phosphate  (cytoplasm or cytosol)
   Genes: ABAYE0381

2. 1-deoxy-D-xylulose-5-phosphatereductoisomerase (R204), EC 1.1.1.267
   NADPH + 1-Deoxy-D-xylulose 5-phosphate -> NADP+; Nicotinamide adenine dinucleotide phosphate + 2-C-Methyl-D-erythritol 4-phosphate  (cytoplasm or cytosol)
   Genes: ABAYE1581

3. 4-diphosphocytidyl-2-methyl-D-erythritol synthase (R205), EC 2.7.7.60
   2-C-Methyl-D-erythritol 4-phosphate + CTP -> Pyrophosphate; Diphosphate + 4-(Cytidine 5'-diphospho)-2-C-methyl-D-erythritol  (cytoplasm or cytosol)
   Genes: ABAYE1672

4. 2-C-methyl-D-erythritol 2,4-cyclodiphosphatesynthase (R206), EC 4.6.1.12
   2-Phospho-4-(cytidine 5'-diphospho)-2-C-methyl-D-erythritol -> CMP + 2-C-Methyl-D-erythritol 2,4-cyclodiphosphate  (cytoplasm or cytosol)
   Genes: ABAYE1569

5. 4-hydroxy-3-methylbut-2-en-1-yl diphosphatesynthase (R207), EC 1.17.4.3
   NADH + 2-C-Methyl-D-erythritol 2,4-cyclodiphosphate -> NAD+; Nicotinamide adenine dinucleotide + 1-Hydroxy-2-methyl-2-butenyl 4-diphosphate  (cytoplasm or cytosol)
   Genes: ABAYE3263

6. 4-hydroxy-3-methylbut-2-enyl diphosphatereductase (R208), EC 1.17.1.2
   NADH + 1-Hydroxy-2-methyl-2-butenyl 4-diphosphate -> NAD+; Nicotinamide adenine dinucleotide + Isopentenyl diphosphate  (cytoplasm or cytosol)
   Genes: ABAYE0313

7. geranylgeranyl pyrophosphate synthase (R209), EC 2.5.1.10
   Isopentenyl diphosphate + Dimethylallyl diphosphate -> Pyrophosphate; Diphosphate + Geranyl diphosphate  (cytoplasm or cytosol)
   Genes: ABAYE0722

8. geranylgeranyl pyrophosphate synthase (R210), EC 2.5.1.10
   Isopentenyl diphosphate + Geranyl diphosphate -> Pyrophosphate; Diphosphate + trans,trans-Farnesyl diphosphate  (cytoplasm or cytosol)
   Genes: ABAYE0722

9. dimethylallyltranstransferase (R211)
   Isopentenyl diphosphate + Geranylgeranyl diphosphate -> Pyrophosphate; Diphosphate + all-trans-Pentaprenyl diphosphate  (cytoplasm or cytosol)

10. trans-hexaprenyltranstransferase (R212)
   Isopentenyl diphosphate + all-trans-Heptaprenyl diphosphate -> Pyrophosphate; Diphosphate + all-trans-Octaprenyl diphosphate  (cytoplasm or cytosol)